# Carbon metabolism - Martelella mediterranea
KEGG pathway mmed01200
Organism: Martelella mediterranea (Prokaryotes > Bacteria > Alphaproteobacteria > Martelella)
Derived from the reference map by orthology, which does not show that the pathway is active here.
Class: Pathway map

Pentose phosphate pathway (Pentose phosphate cycle) (module M00004, complete in this genome)
(1) beta-D-Glucose 6-phosphate => D-Glucono-1,5-lactone 6-phosphate. beta-D-Glucose 6-phosphate + NADP+ <=> D-Glucono-1,5-lactone 6-phosphate + NADPH + H+ (R02736, EC 1.1.1.363, 1.1.1.49). Catalysed by glucose-6-phosphate 1-dehydrogenase: zwf_1 (Mame_01240), zwf_2 (Mame_04697). Alternatively: beta-D-Glucose 6-phosphate + NAD+ <=> D-Glucono-1,5-lactone 6-phosphate + NADH + H+ (R10907, EC 1.1.1.363). Catalysed by glucose-6-phosphate 1-dehydrogenase: zwf_1, zwf_2.
(2) D-Glucono-1,5-lactone 6-phosphate => 6-Phospho-D-gluconate. D-Glucono-1,5-lactone 6-phosphate + H2O <=> 6-Phospho-D-gluconate (R02035, EC 3.1.1.31). Catalysed by 6-phosphogluconolactonase: pgl (Mame_01239).
(3) 6-Phospho-D-gluconate => D-Ribulose 5-phosphate. 6-Phospho-D-gluconate + NADP+ <=> D-Ribulose 5-phosphate + CO2 + NADPH + H+ (R01528, EC 1.1.1.44). Catalysed by 6-phosphogluconate dehydrogenase: gndA (Mame_02519), gnd (Mame_04696). Alternatively: 6-Phospho-D-gluconate + NAD+ <=> D-Ribulose 5-phosphate + CO2 + NADH + H+ (R10221, EC 1.1.1.343). Catalysed by 6-phosphogluconate dehydrogenase: gndA, gnd.
(4) D-Ribulose 5-phosphate <=> D-Xylulose 5-phosphate (R01529, EC 5.1.3.1). Catalysed by ribulose-phosphate 3-epimerase: rpe (Mame_03452).
(5) From the product of step 3: D-Ribulose 5-phosphate <=> D-Ribose 5-phosphate. D-Ribose 5-phosphate <=> D-Ribulose 5-phosphate (R01056, EC 5.3.1.6). Catalysed by ribose 5-phosphate isomerase A: rpiA (Mame_02402).
(6) D-Ribose 5-phosphate + D-Xylulose 5-phosphate <=> Sedoheptulose 7-phosphate + D-Glyceraldehyde 3-phosphate. Sedoheptulose 7-phosphate + D-Glyceraldehyde 3-phosphate <=> D-Ribose 5-phosphate + D-Xylulose 5-phosphate (R01641, EC 2.2.1.1). Catalysed by transketolase: dxs_1 (Mame_00457), tktB (Mame_00458), tkt (Mame_01570), dxs_2 (Mame_01571), tktA (Mame_03755).
(7) Sedoheptulose 7-phosphate + D-Glyceraldehyde 3-phosphate <=> D-Erythrose 4-phosphate + D-Fructose 6-phosphate (R08575, EC 2.2.1.2). Catalysed by transaldolase: tal (Mame_00930).
(8) D-Erythrose 4-phosphate + D-Xylulose 5-phosphate <=> D-Fructose 6-phosphate + D-Glyceraldehyde 3-phosphate. D-Fructose 6-phosphate + D-Glyceraldehyde 3-phosphate <=> D-Erythrose 4-phosphate + D-Xylulose 5-phosphate (R01067, EC 2.2.1.1). Catalysed by transketolase: dxs_1, tktB, tkt, dxs_2, tktA.
(9) D-Fructose 6-phosphate <=> alpha-D-Glucose 6-phosphate. alpha-D-Glucose 6-phosphate <=> D-Fructose 6-phosphate (R13199, EC 5.3.1.9). Catalysed by glucose-6-phosphate isomerase: pgi (Mame_00659).
(10) alpha-D-Glucose 6-phosphate <=> beta-D-Glucose 6-phosphate (R02739, EC 5.3.1.9). Catalysed by glucose-6-phosphate isomerase: pgi.

Citrate cycle (TCA cycle, Krebs cycle) (module M00009, complete in this genome)
(1) Acetyl-CoA + Oxaloacetate <=> Citrate. Citrate + CoA <=> Acetyl-CoA + H2O + Oxaloacetate (R00351, EC 2.3.3.1). Catalysed by citrate synthase: gltA (Mame_03168), citA (Mame_04596).
(2) Citrate => Isocitrate. Citrate <=> cis-Aconitate + H2O (R01325, EC 4.2.1.3). Catalysed by aconitate hydratase: acnA (Mame_04240). Then: Isocitrate <=> cis-Aconitate + H2O (R01900, EC 4.2.1.3). Catalysed by aconitate hydratase: acnA. Alternatively: Citrate <=> Isocitrate (R01324, EC 4.2.1.3). Catalysed by aconitate hydratase: acnA.
(3) Isocitrate => 2-Oxoglutarate. Isocitrate + NADP+ <=> Oxalosuccinate + NADPH + H+ (R01899, EC 1.1.1.42). Catalysed by isocitrate dehydrogenase: icd (Mame_03311). Then: Oxalosuccinate <=> 2-Oxoglutarate + CO2 (R00268, EC 1.1.1.42). Catalysed by isocitrate dehydrogenase: icd. Alternatively: Isocitrate + NADP+ <=> 2-Oxoglutarate + CO2 + NADPH + H+ (R00267, EC 1.1.1.42). Catalysed by isocitrate dehydrogenase: icd.
(4) 2-Oxoglutarate + Enzyme N6-(lipoyl)lysine => [Dihydrolipoyllysine-residue succinyltransferase] S-succinyldihydrolipoyllysine. 2-Oxoglutarate + Thiamin diphosphate <=> 3-Carboxy-1-hydroxypropyl-ThPP + CO2 (R00621, EC 1.2.4.2). Catalysed by 2-oxoglutarate dehydrogenase E1 component: sucA (Mame_02094). Then: 3-Carboxy-1-hydroxypropyl-ThPP + Enzyme N6-(lipoyl)lysine <=> [Dihydrolipoyllysine-residue succinyltransferase] S-succinyldihydrolipoyllysine + Thiamin diphosphate (R03316, EC 1.2.4.2). Catalysed by 2-oxoglutarate dehydrogenase E1 component: sucA. Alternatively: 2-Oxoglutarate + Enzyme N6-(lipoyl)lysine <=> [Dihydrolipoyllysine-residue succinyltransferase] S-succinyldihydrolipoyllysine + CO2 (R01700, EC 1.2.4.2). Catalysed by 2-oxoglutarate dehydrogenase E1 component: sucA.
(5) [Dihydrolipoyllysine-residue succinyltransferase] S-succinyldihydrolipoyllysine => Succinyl-CoA + Enzyme N6-(dihydrolipoyl)lysine. Succinyl-CoA + Enzyme N6-(dihydrolipoyl)lysine <=> CoA + [Dihydrolipoyllysine-residue succinyltransferase] S-succinyldihydrolipoyllysine (R02570, EC 2.3.1.61). Catalysed by 2-oxoglutarate dehydrogenase E2 component (dihydrolipoamide succinyltransferase): sucB (Mame_02095).
(6) Enzyme N6-(dihydrolipoyl)lysine => Enzyme N6-(lipoyl)lysine. Enzyme N6-(dihydrolipoyl)lysine + NAD+ <=> Enzyme N6-(lipoyl)lysine + NADH + H+ (R07618, EC 1.8.1.4). Catalysed by dihydrolipoyl dehydrogenase: lpd3 (Mame_02098), lpd_1 (Mame_02763), lpdA (Mame_04651).
(7) Succinyl-CoA <=> Succinate. ATP + Succinate + CoA <=> ADP + Orthophosphate + Succinyl-CoA (R00405, EC 6.2.1.5). Catalysed by succinyl-CoA synthetase alpha subunit: sucD_1 (Mame_02093); succinyl-CoA synthetase beta subunit: sucC (Mame_02092).
(8) Succinate <=> Fumarate. Quinone + Succinate <=> Hydroquinone + Fumarate (R02164, EC 1.3.5.1). Catalysed by succinate dehydrogenase flavoprotein subunit: sdhA (Mame_02085); succinate dehydrogenase iron-sulfur subunit: sdhB (Mame_02088); succinate dehydrogenase cytochrome b subunit: sdhC (Mame_02083); succinate dehydrogenase membrane anchor subunit: Mame_02084.
(9) Fumarate <=> (S)-Malate. (S)-Malate <=> Fumarate + H2O (R01082, EC 4.2.1.2). Catalysed by fumarate hydratase subunit alpha: ttdA (Mame_01831); fumarate hydratase subunit beta: ttdB (Mame_01830); fumarate hydratase, class II: fumC (Mame_02399).
(10) (S)-Malate <=> Oxaloacetate. (S)-Malate + NAD+ <=> Oxaloacetate + NADH + H+ (R00342, EC 1.1.1.37). Catalysed by malate dehydrogenase: mdh_2 (Mame_02091).

Glycolysis, core module involving three-carbon compounds (module M00002, complete in this genome)
(1) Glycerone phosphate <=> D-Glyceraldehyde 3-phosphate. D-Glyceraldehyde 3-phosphate <=> Glycerone phosphate (R01015, EC 5.3.1.1). Catalysed by triosephosphate isomerase (TIM): tpiA_2 (Mame_03459).
(2) D-Glyceraldehyde 3-phosphate <=> 3-Phospho-D-glyceroyl phosphate. D-Glyceraldehyde 3-phosphate + Orthophosphate + NAD+ <=> 3-Phospho-D-glyceroyl phosphate + NADH + H+ (R01061, EC 1.2.1.12). Catalysed by glyceraldehyde 3-phosphate dehydrogenase (phosphorylating): gap (Mame_03756).
(3) 3-Phospho-D-glyceroyl phosphate <=> 3-Phospho-D-glycerate. ATP + 3-Phospho-D-glycerate <=> ADP + 3-Phospho-D-glyceroyl phosphate (R01512, EC 2.7.2.3). Catalysed by phosphoglycerate kinase: pgk (Mame_02346).
(4) 3-Phospho-D-glycerate <=> 2-Phospho-D-glycerate. 2-Phospho-D-glycerate <=> 3-Phospho-D-glycerate (R01518, EC 5.4.2.11). Catalysed by 2,3-bisphosphoglycerate-dependent phosphoglycerate mutase: gpmA (Mame_01262).
(5) 2-Phospho-D-glycerate <=> Phosphoenolpyruvate. 2-Phospho-D-glycerate <=> Phosphoenolpyruvate + H2O (R00658, EC 4.2.1.11). Catalysed by enolase 1/2/3: eno (Mame_02756).
(6) Phosphoenolpyruvate => Pyruvate. ATP + Pyruvate <=> ADP + Phosphoenolpyruvate (R00200, EC 2.7.1.40). Catalysed by pyruvate kinase: ttuE (Mame_03514).

Glyoxylate cycle (module M00012, complete in this genome)
(1) Acetyl-CoA + Oxaloacetate <=> Citrate. Reaction R00351 (gltA, citA), as in step 1 of module M00009.
(2) Citrate => cis-Aconitate. Reaction R01325 (acnA), as in step 2 of module M00009.
(3) cis-Aconitate => Isocitrate. Reaction R01900 (acnA), as in step 2 of module M00009.
(4) Isocitrate => Glyoxylate. Isocitrate <=> Succinate + Glyoxylate (R00479, EC 4.1.3.1). Catalysed by isocitrate/methylisocitrate lyase: icl (Mame_01386).
(5) Acetyl-CoA + Glyoxylate <=> (S)-Malate. (S)-Malate + CoA <=> Acetyl-CoA + H2O + Glyoxylate (R00472, EC 2.3.3.9). Catalysed by malate synthase: glcB (Mame_00954).
(6) (S)-Malate <=> Oxaloacetate. Reaction R00342 (mdh_2), as in step 10 of module M00009.

Entner-Doudoroff pathway, glucose-6P => glyceraldehyde-3P + pyruvate (module M00008, complete in this genome)
(1) beta-D-Glucose 6-phosphate => D-Glucono-1,5-lactone 6-phosphate. Reaction R02736 (zwf_1, zwf_2), as in step 1 of module M00004.
(2) D-Glucono-1,5-lactone 6-phosphate => 6-Phospho-D-gluconate. Reaction R02035 (pgl), as in step 2 of module M00004.
(3) 6-Phospho-D-gluconate => 2-Dehydro-3-deoxy-6-phospho-D-gluconate. 6-Phospho-D-gluconate <=> 2-Dehydro-3-deoxy-6-phospho-D-gluconate + H2O (R02036, EC 4.2.1.12). Catalysed by phosphogluconate dehydratase: edd (Mame_01238).
(4) 2-Dehydro-3-deoxy-6-phospho-D-gluconate <=> D-Glyceraldehyde 3-phosphate + Pyruvate (R05605, EC 4.1.2.14). Catalysed by 2-dehydro-3-deoxyphosphogluconate aldolase / (4S)-4-hydroxy-2-oxoglutarate aldolase: eda (Mame_01743).

Glycine cleavage system (module M00621, complete in this genome)
(1) Glycine + Lipoylprotein <=> [Protein]-S8-aminomethyldihydrolipoyllysine + CO2 (R03425, EC 1.4.4.2). Catalysed by glycine cleavage system P protein (glycine dehydrogenase): gcvP (Mame_02945).
(2) [Protein]-S8-aminomethyldihydrolipoyllysine + Tetrahydrofolate <=> Dihydrolipoylprotein + 5,10-Methylenetetrahydrofolate + Ammonia (R04125, EC 2.1.2.10). Catalysed by glycine cleavage system T protein (aminomethyltransferase): gcvT_1 (Mame_02947).
(3) Dihydrolipoylprotein => Lipoylprotein. Dihydrolipoylprotein + NAD+ <=> Lipoylprotein + NADH + H+ (R03815, EC 1.8.1.4). Catalysed by dihydrolipoyl dehydrogenase: lpd3, lpd_1, lpdA.
(4) From the substrate of step 2: Glycine + Tetrahydrofolate => Ammonia + 5,10-Methylenetetrahydrofolate. Glycine + Tetrahydrofolate + NAD+ <=> 5,10-Methylenetetrahydrofolate + Ammonia + CO2 + NADH + H+ (R01221, EC 1.4.1.27). Catalysed by glycine cleavage system P protein (glycine dehydrogenase): gcvP; dihydrolipoyl dehydrogenase: lpd3, lpd_1, lpdA; glycine cleavage system T protein (aminomethyltransferase): gcvT_1; glycine cleavage system H protein: gcvH (Mame_02946).

Serine biosynthesis, glycerate-3P => serine (module M00020, complete in this genome)
(1) 3-Phospho-D-glycerate => 3-Phosphonooxypyruvate. 3-Phospho-D-glycerate + NAD+ <=> 3-Phosphonooxypyruvate + NADH + H+ (R01513, EC 1.1.1.95). Catalysed by D-3-phosphoglycerate dehydrogenase / 2-oxoglutarate reductase: serA_2 (Mame_02433).
(2) 3-Phosphonooxypyruvate => O-Phospho-L-serine. O-Phospho-L-serine + 2-Oxoglutarate <=> 3-Phosphonooxypyruvate + L-Glutamate (R04173, EC 2.6.1.52). Catalysed by phosphoserine aminotransferase: serC (Mame_02431).
(3) O-Phospho-L-serine => L-Serine. O-Phospho-L-serine + H2O <=> L-Serine + Orthophosphate (R00582, EC 3.1.3.3). Catalysed by phosphoserine phosphatase: serB (Mame_02724).

Propanoyl-CoA metabolism, propanoyl-CoA => succinyl-CoA (module M00741, complete in this genome)
(1) Propanoyl-CoA => (S)-Methylmalonyl-CoA. ATP + Propanoyl-CoA + HCO3- <=> ADP + Orthophosphate + (S)-Methylmalonyl-CoA (R01859, EC 6.4.1.3). Catalysed by propionyl-CoA carboxylase alpha subunit: accA1_2 (Mame_01397); propionyl-CoA carboxylase beta subunit: accD5 (Mame_01400).
(2) (S)-Methylmalonyl-CoA => (R)-Methylmalonyl-CoA. (R)-Methylmalonyl-CoA <=> (S)-Methylmalonyl-CoA (R02765, EC 5.1.99.1). Catalysed by methylmalonyl-CoA/ethylmalonyl-CoA epimerase: Mame_01395.
(3) (R)-Methylmalonyl-CoA <=> Succinyl-CoA (R00833, EC 5.4.99.2). Catalysed by methylmalonyl-CoA mutase: scpA_1 (Mame_01396).

Cysteine biosynthesis, serine => cysteine (module M00021, complete in this genome)
(1) L-Serine => O-Acetyl-L-serine. L-Serine + Acetyl-CoA <=> O-Acetyl-L-serine + CoA (R00586, EC 2.3.1.30). Catalysed by serine O-acetyltransferase: cysE (Mame_03485).
(2) O-Acetyl-L-serine + Hydrogen sulfide => L-Cysteine. O-Acetyl-L-serine + Hydrogen sulfide <=> L-Cysteine + Acetate (R00897, EC 2.5.1.47). Catalysed by cysteine synthase: sbnA (Mame_00044), cysK1 (Mame_01049), cbs (Mame_02526).

Phosphate acetyltransferase-acetate kinase pathway, acetyl-CoA => acetate (module M00579, complete in this genome)
(1) Acetyl-CoA <=> Acetyl phosphate. Acetyl-CoA + Orthophosphate <=> CoA + Acetyl phosphate (R00230, EC 2.3.1.8). Catalysed by phosphate acetyltransferase: eutD (Mame_02383).
(2) Acetyl phosphate <=> Acetate. ATP + Acetate <=> ADP + Acetyl phosphate (R00315, EC 2.7.2.1). Catalysed by acetate kinase: ackA (Mame_02543).

CAM (Crassulacean acid metabolism), light (module M00169, complete in this genome)
(1) (S)-Malate <=> Pyruvate + CO2. (S)-Malate + NADP+ <=> Pyruvate + CO2 + NADPH + H+ (R00216, EC 1.1.1.40). Catalysed by malate dehydrogenase (oxaloacetate-decarboxylating)(NADP+): tme (Mame_00562), dme (Mame_01146).
(2) Pyruvate => Phosphoenolpyruvate. ATP + Pyruvate + Orthophosphate <=> AMP + Phosphoenolpyruvate + Diphosphate (R00206, EC 2.7.9.1). Catalysed by pyruvate, orthophosphate dikinase: ppdK (Mame_03740).

Glycolysis (Embden-Meyerhof pathway), glucose => pyruvate (module M00001, partly present)
(1) alpha-D-Glucose => alpha-D-Glucose 6-phosphate. ATP + alpha-D-Glucose <=> ADP + alpha-D-Glucose 6-phosphate (R01786, EC 2.7.1.2). Catalysed by glucokinase: glk (Mame_01264). Alternatively: Polyphosphate + alpha-D-Glucose <=> Polyphosphate + alpha-D-Glucose 6-phosphate (R02189, EC 2.7.1.63). Catalysed by polyphosphate glucokinase: ppgK (Mame_04698).
(2) alpha-D-Glucose 6-phosphate <=> D-Fructose 6-phosphate. Reaction R13199 (pgi), as in step 9 of module M00004.
(3) D-Fructose 6-phosphate => D-Fructose 1,6-bisphosphate. Reaction R00756 or R05805. No gene is listed for this step.
(4) D-Fructose 1,6-bisphosphate <=> Glycerone phosphate + D-Glyceraldehyde 3-phosphate (R01068, EC 4.1.2.13). Catalysed by fructose-bisphosphate aldolase, class II: fda (Mame_01960).
(5) Glycerone phosphate <=> D-Glyceraldehyde 3-phosphate. Reaction R01015 (tpiA_2), as in step 1 of module M00002.
(6) D-Glyceraldehyde 3-phosphate <=> 3-Phospho-D-glyceroyl phosphate. Reaction R01061 (gap), as in step 2 of module M00002.
(7) 3-Phospho-D-glyceroyl phosphate <=> 3-Phospho-D-glycerate. Reaction R01512 (pgk), as in step 3 of module M00002.
(8) 3-Phospho-D-glycerate <=> 2-Phospho-D-glycerate. Reaction R01518 (gpmA), as in step 4 of module M00002.
(9) 2-Phospho-D-glycerate <=> Phosphoenolpyruvate. Reaction R00658 (eno), as in step 5 of module M00002.
(10) Phosphoenolpyruvate => Pyruvate. Reaction R00200 (ttuE), as in step 6 of module M00002.

Formaldehyde assimilation, serine pathway (module M00346, partly present)
(1) Glycine => L-Serine. 5,10-Methylenetetrahydrofolate + Glycine + H2O <=> Tetrahydrofolate + L-Serine (R00945, EC 2.1.2.1). Catalysed by glycine hydroxymethyltransferase: glyA1 (Mame_03609).
(2) L-Serine => Hydroxypyruvate. Reaction R00588. No gene is listed for this step.
(3) Hydroxypyruvate => D-Glycerate. D-Glycerate + NAD+ <=> Hydroxypyruvate + NADH + H+ (R01388, EC 1.1.1.29). Catalysed by glycerate dehydrogenase: Mame_00574.
(4) D-Glycerate => 2-Phospho-D-glycerate. D-Glycerate + ATP <=> 2-Phospho-D-glycerate + ADP (R08572, EC 2.7.1.165). Catalysed by glycerate 2-kinase: ttuD (Mame_02237).
(5) 2-Phospho-D-glycerate <=> Phosphoenolpyruvate. Reaction R00658 (eno), as in step 5 of module M00002.
(6) Phosphoenolpyruvate => Oxaloacetate. Reaction R00345. No gene is listed for this step.
(7) Oxaloacetate <=> (S)-Malate. Reaction R00342 (mdh_2), as in step 10 of module M00009.
(8) (S)-Malate => L-Malyl-CoA. Reaction R01256. No gene is listed for this step.
(9) L-Malyl-CoA <=> Glyoxylate. Reaction R00473. No gene is listed for this step.
(10) Glyoxylate => Glycine. Reaction R00588. No gene is listed for this step.

Further reactions
  Acetyl-CoA => Malonyl-CoA. ATP + Acetyl-CoA + HCO3- <=> ADP + Orthophosphate + Malonyl-CoA (R00742, EC 6.4.1.2). Catalysed by acetyl-CoA carboxylase, biotin carboxylase subunit: accC_1 (Mame_01726), accC_2 (Mame_02444); acetyl-CoA carboxylase carboxyl transferase subunit alpha: accA (Mame_02024); acetyl-CoA carboxylase carboxyl transferase subunit beta: accD (Mame_00712); acetyl-CoA carboxylase biotin carboxyl carrier protein: Mame_01723, accB_1 (Mame_01727), accB_2 (Mame_02445).
  3-Methylfumaryl-CoA => (3S)-Citramalyl-CoA. 3-Methylfumaryl-CoA + H2O <=> (3S)-Citramalyl-CoA (R09282, EC 4.2.1.153). Catalysed by 3-methylfumaryl-CoA hydratase: Mame_00532.
  Crotonoyl-CoA <=> (S)-3-Hydroxybutanoyl-CoA. (S)-3-Hydroxybutanoyl-CoA <=> Crotonoyl-CoA + H2O (R03026, EC 4.2.1.150). Catalysed by short-chain-enoyl-CoA hydratase: fadB_3 (Mame_00848).
  (S)-3-Hydroxybutanoyl-CoA <=> Acetoacetyl-CoA. (S)-3-Hydroxybutanoyl-CoA + NAD+ <=> Acetoacetyl-CoA + NADH + H+ (R01975, EC 1.1.1.35). Catalysed by 3-hydroxyacyl-CoA dehydrogenase: fadB_2 (Mame_00430), fadN_1 (Mame_00509), fadB_4 (Mame_01854), fadB_5 (Mame_03722), fadB_6 (Mame_04557), fadN_2 (Mame_04628).
  Acetoacetyl-CoA <=> Acetyl-CoA. 2 Acetyl-CoA <=> CoA + Acetoacetyl-CoA (R00238, EC 2.3.1.16, 2.3.1.9). Catalysed by acetyl-CoA C-acetyltransferase: thlA (Mame_00506), fadA_1 (Mame_00508), phbA_1 (Mame_00888), fadA_2 (Mame_01580), phbA_2 (Mame_03031), Mame_03782.
  (2S)-Ethylmalonyl-CoA <=> (2R)-Ethylmalonyl-CoA (R09979, EC 5.1.99.1). Catalysed by methylmalonyl-CoA/ethylmalonyl-CoA epimerase: Mame_01395.
  D-Erythrose 4-phosphate + Glycerone phosphate => Sedoheptulose 1,7-bisphosphate. Sedoheptulose 1,7-bisphosphate <=> Glycerone phosphate + D-Erythrose 4-phosphate (R01829, EC 4.1.2.13). Catalysed by fructose-bisphosphate aldolase, class II: fda.
  Pyruvate => Oxaloacetate. ATP + Pyruvate + HCO3- <=> ADP + Orthophosphate + Oxaloacetate (R00344, EC 6.4.1.1). Catalysed by pyruvate carboxylase: cfiB (Mame_00700).
  Hydrogen peroxide => Oxygen. 2 Hydrogen peroxide <=> Oxygen + 2 H2O (R00009, EC 1.11.1.6). Catalysed by catalase: katA (Mame_01191).
  Acetate => Acetyl-CoA. ATP + Acetate + CoA <=> AMP + Diphosphate + Acetyl-CoA (R00235, EC 6.2.1.1). Catalysed by acetyl-CoA synthetase: acsA_1 (Mame_00502), acsA_2 (Mame_00734).
  10-Formyltetrahydrofolate => 5,10-Methenyltetrahydrofolate. 5,10-Methenyltetrahydrofolate + H2O <=> 10-Formyltetrahydrofolate + H+ (R01655, EC 3.5.4.9). Catalysed by methylenetetrahydrofolate dehydrogenase (NADP+) / methenyltetrahydrofolate cyclohydrolase: folD (Mame_00094).
  5,10-Methenyltetrahydrofolate => 5,10-Methylenetetrahydrofolate. 5,10-Methylenetetrahydrofolate + NADP+ <=> 5,10-Methenyltetrahydrofolate + NADPH (R01220, EC 1.5.1.5). Catalysed by methylenetetrahydrofolate dehydrogenase (NADP+) / methenyltetrahydrofolate cyclohydrolase: folD.
  5,10-Methylenetetrahydrofolate => 5-Methyltetrahydrofolate. 5-Methyltetrahydrofolate + NAD+ <=> 5,10-Methylenetetrahydrofolate + NADH + H+ (R07168, EC 1.5.1.54). Catalysed by methylenetetrahydrofolate reductase (NADH): metF (Mame_03276).
  3-Oxopropanoate => Acetyl-CoA. 3-Oxopropanoate + CoA + NAD+ <=> Acetyl-CoA + CO2 + NADH + H+ (R00705, EC 1.2.1.18, 1.2.1.27). Catalysed by malonate-semialdehyde dehydrogenase (acetylating) / methylmalonate-semialdehyde dehydrogenase: mmsA (Mame_02342).
  3-Oxopropanoate => Acetyl-CoA. 3-Oxopropanoate + CoA + NADP+ <=> Acetyl-CoA + CO2 + NADPH + H+ (R00706, EC 1.2.1.18). Catalysed by malonate-semialdehyde dehydrogenase (acetylating) / methylmalonate-semialdehyde dehydrogenase: mmsA.
  2-Dehydro-3-deoxy-D-gluconate => 2-Dehydro-3-deoxy-6-phospho-D-gluconate. ATP + 2-Dehydro-3-deoxy-D-gluconate <=> ADP + 2-Dehydro-3-deoxy-6-phospho-D-gluconate (R01541, EC 2.7.1.45). Catalysed by 2-dehydro-3-deoxygluconokinase: kdgK_2 (Mame_01414).
  Oxaloacetate => Phosphoenolpyruvate. ATP + Oxaloacetate <=> ADP + Phosphoenolpyruvate + CO2 (R00341, EC 4.1.1.49). Catalysed by phosphoenolpyruvate carboxykinase (ATP): pckA (Mame_00800).
  D-Ribose 5-phosphate <=> 5-Phospho-alpha-D-ribose 1-diphosphate. ATP + D-Ribose 5-phosphate <=> AMP + 5-Phospho-alpha-D-ribose 1-diphosphate (R01049, EC 2.7.6.1). Catalysed by ribose-phosphate pyrophosphokinase: prs (Mame_04033), prs2 (Mame_05046).
  (Z)-But-2-ene-1,2,3-tricarboxylate <=> (2S,3R)-3-Hydroxybutane-1,2,3-tricarboxylate. (2S,3R)-3-Hydroxybutane-1,2,3-tricarboxylate <=> (Z)-But-2-ene-1,2,3-tricarboxylate + H2O (R04425, EC 4.2.1.99). Catalysed by aconitate hydratase A / 2-methylisocitrate dehydratase: acnA.
  Pyruvate => Acetyl-CoA. Pyruvate + CoA + NAD+ <=> Acetyl-CoA + CO2 + NADH + H+ (R00209, EC 1.2.1.104). Catalysed by pyruvate dehydrogenase E1 component subunit alpha: acoA (Mame_02758); pyruvate dehydrogenase E1 component subunit beta: bfmBAB (Mame_02759); pyruvate dehydrogenase E1 component: aceE (Mame_04649); dihydrolipoyl dehydrogenase: lpd3, lpd_1, lpdA; pyruvate dehydrogenase E2 component (dihydrolipoyllysine-residue acetyltransferase): pdhC (Mame_02760), aceF (Mame_04650).
  (S)-3-Hydroxybutanoyl-CoA <=> Acetoacetyl-CoA. (S)-3-Hydroxybutanoyl-CoA + NADP+ <=> Acetoacetyl-CoA + NADPH + H+ (R01976, EC 1.1.1.157). Catalysed by 3-hydroxybutyryl-CoA dehydrogenase: mmgB_2 (Mame_01042), fadB_7 (Mame_04603), mmgB_3 (Mame_05098).
  2-Oxoglutarate => Succinyl-CoA. 2-Oxoglutarate + CoA + NAD+ <=> Succinyl-CoA + CO2 + NADH + H+ (R08549, EC 1.2.1.105). Catalysed by 2-oxoglutarate dehydrogenase E1 component: sucA; dihydrolipoyl dehydrogenase: lpd3, lpd_1, lpdA; 2-oxoglutarate dehydrogenase E2 component (dihydrolipoamide succinyltransferase): sucB.
  alpha-D-Glucose 6-phosphate <=> beta-D-Fructose 6-phosphate (R02740, EC 5.3.1.9). Catalysed by glucose-6-phosphate isomerase: pgi.
  L-Serine => Ammonia + Pyruvate. L-Serine <=> Pyruvate + Ammonia (R00220, EC 4.3.1.17, 4.3.1.19). Catalysed by L-serine dehydratase: tdcG (Mame_03517); threonine dehydratase: tdcB_1 (Mame_02828), ilvA_1 (Mame_03041), ilvA_2 (Mame_03341), tdcB_2 (Mame_05165).
  Ammonia => Carbamoyl phosphate. ATP + Ammonia + HCO3- <=> ADP + Carbamoyl phosphate + H2O (R00150, EC 2.7.2.2). Catalysed by carbamate kinase: arcC1 (Mame_00241).
  Formate => CO2. Formate + NAD+ <=> H+ + CO2 + NADH (R00519, EC 1.17.1.9). Catalysed by formate dehydrogenase major subunit: Mame_01321; formate dehydrogenase iron-sulfur subunit: hndC (Mame_01322); formate dehydrogenase subunit delta: Mame_01320; formate dehydrogenase subunit gamma: hndA (Mame_01323).
  D-Gluconic acid => 6-Phospho-D-gluconate. ATP + D-Gluconic acid <=> ADP + 6-Phospho-D-gluconate (R01737, EC 2.7.1.12). Catalysed by gluconokinase: gntK_1 (Mame_00702), gntK_2 (Mame_01730).
  Formaldehyde => Formate. S-Formylglutathione + H2O <=> Formate + Glutathione (R00527, EC 3.1.2.12). Catalysed by S-formylglutathione hydrolase: fghA (Mame_02770).
  Formaldehyde => Formate. Formaldehyde + NAD+ + H2O <=> Formate + NADH + H+ (R00604, EC 1.2.1.46). Catalysed by glutathione-independent formaldehyde dehydrogenase: fdhA (Mame_00934).
  Formaldehyde => Formate. S-(Hydroxymethyl)glutathione + NAD+ <=> S-Formylglutathione + NADH + H+ (R06983, EC 1.1.1.284). Catalysed by S-(hydroxymethyl)glutathione dehydrogenase / alcohol dehydrogenase: flhA (Mame_02773).
  Formamide => Formate + Ammonia. Formamide + H2O <=> Formate + Ammonia (R00524, EC 3.5.1.49). Catalysed by formamidase: fmdA_2 (Mame_00490).
  D-Glucono-1,5-lactone => D-Gluconic acid. D-Glucono-1,5-lactone + H2O <=> D-Gluconic acid (R01519, EC 3.1.1.17). Catalysed by gluconolactonase: gnl (Mame_01363).

Modules complete in this genome
  Serine biosynthesis, glycerate-3P => serine (M00020)
  Cysteine biosynthesis, serine => cysteine (M00021)
  Citrate cycle, first carbon oxidation, oxaloacetate => 2-oxoglutarate (M00010)
  Citrate cycle, second carbon oxidation, 2-oxoglutarate => oxaloacetate (M00011)
  Glyoxylate cycle (M00012)
  Glycolysis, core module involving three-carbon compounds (M00002)
  Pentose phosphate pathway (Pentose phosphate cycle) (M00004)
  PRPP biosynthesis, ribose-5P => PRPP (M00005)
  Pentose phosphate pathway, oxidative phase, glucose-6P => ribulose-5P (M00006)
  Pentose phosphate pathway, non-oxidative phase, fructose-6P => ribose-5P (M00007)
  Entner-Doudoroff pathway, glucose-6P => glyceraldehyde-3P + pyruvate (M00008)
  Citrate cycle (TCA cycle, Krebs cycle) (M00009)
  Propanoyl-CoA metabolism, propanoyl-CoA => succinyl-CoA (M00741)
  Glycine cleavage system (M00621)
  Phosphate acetyltransferase-acetate kinase pathway, acetyl-CoA => acetate (M00579)
  Pyruvate oxidation, pyruvate => acetyl-CoA (M00307)
  CAM (Crassulacean acid metabolism), light (M00169)
